Cell Envelope Biosynthesis in an organism or community that the file does not name
Subsystem of SRR9205980.asm1 (Gibbons-Lab/2021_microbiome_course_data), a genome-scale metabolic model of an organism or community that the file does not name. It holds 45 reactions and 28 genes.
The model file names no subsystems; reactions are grouped by the subsystem or pathway that their identifiers have in BiGG, VMH, KEGG or MetaCyc, so a group may be only a fragment of its pathway.

1. 3-hydroxyacyl-[acyl-carrier-protein] dehydratase (n-C8:0), EC 2.3.1.-, 2.3.1.85, 2.3.1.86, 4.2.1.58, 4.2.1.59, 4.2.1.61
   (R)-3-Hydroxyoctanoyl-[acyl-carrier protein] => H2O + Trans-Oct-2-enoyl-[acyl-carrier protein]  (cytosol)
   Genes: k141_38_10

2. Enoyl-[acyl-carrier-protein] reductase (NADH) (n-C8:0), EC 2.3.1.-
   H+ + NADH + Trans-Oct-2-enoyl-[acyl-carrier protein] => NAD+ + Octanoyl-ACP (n-C8:0ACP)  (cytosol)
   Genes: k141_26_20

3. Fatty-acyl-ACP hydrolase, EC 3.1.2.21
   H2O + Octanoyl-ACP (n-C8:0ACP) => Acyl carrier protein + H+ + Octanoate (n-C8:0)  (cytosol)

4. Acyl-[acyl-carrier-protein] synthetase  (n-C14:1), EC 6.2.1.20
   Acyl carrier protein + ATP + Tetradecenoate (n-C14:1) => AMP + Diphosphate + Cis-tetradec-7-enoyl-[acyl-carrier protein] (n-C14:1)  (cytosol)
   Genes: k141_14_9 or k141_44_32

5. Acyl-[acyl-carrier-protein] synthetase  (n-C16:1)
   Acyl carrier protein + ATP + Hexadecenoate (n-C16:1) => AMP + Cis-hexadec-9-enoyl-[acyl-carrier protein] (n-C16:1) + Diphosphate  (cytosol)
   Genes: k141_14_9 or k141_44_32

6. Acyl-[acyl-carrier-protein] synthetase  (n-C12:0), EC 6.2.1.
   Acyl carrier protein + ATP + Dodecanoate (n-C12:0) => AMP + Dodecanoyl-ACP (n-C12:0ACP) + Diphosphate  (cytosol)
   Genes: k141_14_9 or k141_44_32

7. Acyl-[acyl-carrier-protein] synthetase  (n-C8:0), EC 6.2.1.
   Acyl carrier protein + ATP + Octanoate (n-C8:0) => AMP + Octanoyl-ACP (n-C8:0ACP) + Diphosphate  (cytosol)
   Genes: k141_14_9 or k141_44_32

8. D-alanine-D-alanine ligase (reversible), EC 6.3.2.4
   2 D-Alanine + ATP <=> ADP + D-Alanyl-D-alanine + H+ + Phosphate  (cytosol)
   Genes: k141_58_154 or k141_63_164

9. UDP-N-acetylmuramoyl-L-alanyl-D-glutamyl-meso-2,6-diaminopimeloyl-D-alanyl-D-alanine synthetase, EC 6.3.2.10
   D-Alanyl-D-alanine + ATP + UDP-N-acetylmuramoyl-L-alanyl-D-gamma-glutamyl-meso-2,6-diaminopimelate => ADP + H+ + Phosphate + UDP-N-acetylmuramoyl-L-alanyl-D-glutamyl-meso-2,6-diaminopimeloyl-D-alanyl-D-alanine  (cytosol)
   Genes: k141_31_22

10. Phospho-N-acetylmuramoyl-pentapeptide-transferase (meso-2,6-diaminopimelate), EC 2.7.8.13
   Undecaprenyl phosphate + UDP-N-acetylmuramoyl-L-alanyl-D-glutamyl-meso-2,6-diaminopimeloyl-D-alanyl-D-alanine => Undecaprenyl-diphospho-N-acetylmuramoyl-L-alanyl-D-glutamyl-meso-2,6-diaminopimeloyl-D-alanyl-D-alanine + UMP  (cytosol)
   Genes: k141_43_246

11. UDP-N-acetylglucosamine-N-acetylmuramyl-(pentapeptide)pyrophosphoryl-undecaprenol N-acetylglucosamine transferase, EC 2.4.1.227
   UDP-N-acetyl-D-glucosamine + Undecaprenyl-diphospho-N-acetylmuramoyl-L-alanyl-D-glutamyl-meso-2,6-diaminopimeloyl-D-alanyl-D-alanine => H+ + Undecaprenyl-diphospho-N-acetylmuramoyl-(N-acetylglucosamine)-L-ala-D-glu-meso-2,6-diaminopimeloyl-D-ala-D-ala + UDP  (cytosol)
   Genes: k141_43_28

12. Fatty-acid-CoA ligase (decanoate transport via vectoral Co-A coupling)
   ATP [cytosol] + CoA [cytosol] + Decanoate (n-C10:0) [periplasm] + H+ [periplasm] => AMP [cytosol] + Decanoyl-CoA (n-C10:0CoA) [cytosol] + H+ [cytosol] + Diphosphate [cytosol]
   Genes: k141_1_140 or k141_31_198 or k141_44_32 or k141_63_73

13. Fatty-acid-CoA thioesterase (decanoate), EC 3.1.2.2
   Decanoyl-CoA (n-C10:0CoA) + H2O => CoA + Decanoate (n-C10:0) + H+  (cytosol)

14. Fatty-acid-CoA ligase (dodecanoate transport via vectoral Co-A coupling)
   ATP [cytosol] + CoA [cytosol] + Dodecanoate (n-C12:0) [periplasm] + H+ [periplasm] => AMP [cytosol] + Dodecanoyl-CoA (n-C12:0CoA) [cytosol] + H+ [cytosol] + Diphosphate [cytosol]
   Genes: k141_1_140 or k141_31_198 or k141_44_32 or k141_63_73

15. Fatty-acid-CoA thioesterase (dodecanoate), EC 3.1.2.2
   Dodecanoyl-CoA (n-C12:0CoA) + H2O => CoA + Dodecanoate (n-C12:0) + H+  (cytosol)

16. Fatty-acid-CoA ligase (tetradecanoate transport via vectoral Co-A coupling)
   ATP [cytosol] + CoA [cytosol] + H+ [periplasm] + Tetradecanoate (n-C14:0) [periplasm] => AMP [cytosol] + H+ [cytosol] + Diphosphate [cytosol] + Tetradecanoyl-CoA (n-C14:0CoA) [cytosol]
   Genes: k141_1_140 or k141_31_198 or k141_44_32 or k141_63_73

17. Fatty-acid-CoA thioesterase (tetradecanoate), EC 3.1.2.2
   H2O + Tetradecanoyl-CoA (n-C14:0CoA) => CoA + H+ + Tetradecanoate (n-C14:0)  (cytosol)

18. Fatty-acid-CoA ligase (tetradecenoate transport via vectoral Co-A coupling)
   ATP [cytosol] + CoA [cytosol] + H+ [periplasm] + Tetradecenoate (n-C14:1) [periplasm] => AMP [cytosol] + H+ [cytosol] + Diphosphate [cytosol] + Tetradecenoyl-CoA (n-C14:1CoA) [cytosol]
   Genes: k141_1_140 or k141_31_198 or k141_44_32 or k141_63_73

19. Fatty-acid-CoA thioesterase (tetradecenoate)
   H2O + Tetradecenoyl-CoA (n-C14:1CoA) => CoA + H+ + Tetradecenoate (n-C14:1)  (cytosol)

20. Fatty-acid-CoA ligase (hexadecanoate transport via vectoral Co-A coupling)
   ATP [cytosol] + CoA [cytosol] + H+ [periplasm] + Hexadecanoate (n-C16:0) [periplasm] => AMP [cytosol] + H+ [cytosol] + Palmitoyl-CoA (n-C16:0CoA) [cytosol] + Diphosphate [cytosol]
   Genes: k141_1_140 or k141_31_198 or k141_44_32 or k141_63_73

21. Fatty-acid-CoA thioesterase (hexadecanoate), EC 3.1.2.2, 3.1.2.22
   H2O + Palmitoyl-CoA (n-C16:0CoA) => CoA + H+ + Hexadecanoate (n-C16:0)  (cytosol)

22. Fatty-acid-CoA ligase (hexadecenoate transport via vectoral Co-A coupling)
   ATP [cytosol] + CoA [cytosol] + H+ [periplasm] + Hexadecenoate (n-C16:1) [periplasm] => AMP [cytosol] + H+ [cytosol] + Hexadecenoyl-CoA (n-C16:1CoA) [cytosol] + Diphosphate [cytosol]
   Genes: k141_1_140 or k141_31_198 or k141_44_32 or k141_63_73

23. Fatty-acid-CoA thioesterase (hexadecenoate)
   H2O + Hexadecenoyl-CoA (n-C16:1CoA) => CoA + H+ + Hexadecenoate (n-C16:1)  (cytosol)

24. Fatty-acid-CoA ligase (octadecanoate transport via vectoral Co-A coupling)
   ATP [cytosol] + CoA [cytosol] + H+ [periplasm] + Octadecanoate (n-C18:0) [periplasm] => AMP [cytosol] + H+ [cytosol] + Diphosphate [cytosol] + Stearoyl-CoA (n-C18:0CoA) [cytosol]
   Genes: k141_1_140 or k141_31_198 or k141_44_32 or k141_63_73

25. Fatty-acid-CoA thioesterase (octadecanoate), EC 3.1.2.2
   H2O + Stearoyl-CoA (n-C18:0CoA) => CoA + H+ + Octadecanoate (n-C18:0)  (cytosol)

26. Fatty-acid-CoA ligase (octadecenoate transport via vectoral Co-A coupling)
   ATP [cytosol] + CoA [cytosol] + H+ [periplasm] + Octadecenoate (n-C18:1) [periplasm] => AMP [cytosol] + H+ [cytosol] + Octadecenoyl-CoA (n-C18:1CoA) [cytosol] + Diphosphate [cytosol]
   Genes: k141_1_140 or k141_31_198 or k141_44_32 or k141_63_73

27. Fatty-acid-CoA thioesterase (octadecenoate)
   H2O + Octadecenoyl-CoA (n-C18:1CoA) => CoA + H+ + Octadecenoate (n-C18:1)  (cytosol)

28. Fatty-acid-CoA ligase (hexanoate transport via vectoral Co-A coupling)
   ATP [cytosol] + CoA [cytosol] + H+ [periplasm] + Hexanoate (n-C6:0) [periplasm] => AMP [cytosol] + H+ [cytosol] + Hexanoyl-CoA (n-C6:0CoA) [cytosol] + Diphosphate [cytosol]
   Genes: k141_1_140 or k141_31_198 or k141_44_32 or k141_63_73

29. Fatty-acid-CoA thioesterase (hexanoate)
   H2O + Hexanoyl-CoA (n-C6:0CoA) => CoA + H+ + Hexanoate (n-C6:0)  (cytosol)

30. Fatty-acid-CoA ligase (octanoate transport via vectoral Co-A coupling)
   ATP [cytosol] + CoA [cytosol] + H+ [periplasm] + Octanoate (n-C8:0) [periplasm] => AMP [cytosol] + H+ [cytosol] + Octanoyl-CoA (n-C8:0CoA) [cytosol] + Diphosphate [cytosol]
   Genes: k141_1_140 or k141_31_198 or k141_44_32 or k141_63_73

31. Glucosamine-1-phosphate N-acetyltransferase, EC 2.3.1.157, 2.3.1.4
   Acetyl-CoA + D-Glucosamine 1-phosphate => N-Acetyl-D-glucosamine 1-phosphate + CoA + H+  (cytosol)
   Genes: k141_37_7

32. UDP-N-acetylglucosamine diphosphorylase, EC 2.7.7.23
   N-Acetyl-D-glucosamine 1-phosphate + H+ + UTP => Diphosphate + UDP-N-acetyl-D-glucosamine  (cytosol)
   Genes: k141_37_7

33. UDP-N-acetylglucosamine 1-carboxyvinyltransferase, EC 2.5.1.7
   Phosphoenolpyruvate + UDP-N-acetyl-D-glucosamine => Phosphate + UDP-N-acetyl-3-O-(1-carboxyvinyl)-D-glucosamine  (cytosol)
   Genes: k141_48_99

34. UDP-N-acetylenolpyruvoylglucosamine reductase, EC 1.3.1.98
   H+ + NADPH + UDP-N-acetyl-3-O-(1-carboxyvinyl)-D-glucosamine => NADP+ + UDP-N-acetylmuramate  (cytosol)
   Genes: k141_57_114

35. UDP-N-acetylmuramoyl-L-alanine synthetase, EC 6.3.2.8
   L-Alanine + ATP + UDP-N-acetylmuramate => ADP + H+ + Phosphate + UDP-N-acetylmuramoyl-L-alanine  (cytosol)
   Genes: k141_43_27

36. UDP-N-acetylmuramoyl-L-alanyl-D-glutamate synthetase, EC 6.3.2.9
   ATP + D-Glutamate + UDP-N-acetylmuramoyl-L-alanine => ADP + H+ + Phosphate + UDP-N-acetylmuramoyl-L-alanyl-D-glutamate  (cytosol)
   Genes: k141_43_245

37. UDP-N-acetylmuramoyl-L-alanyl-D-glutamyl-meso-2,6-diaminopimelate synthetase, EC 6.3.2.13
   Meso-2,6-Diaminoheptanedioate + ATP + UDP-N-acetylmuramoyl-L-alanyl-D-glutamate => ADP + H+ + Phosphate + UDP-N-acetylmuramoyl-L-alanyl-D-gamma-glutamyl-meso-2,6-diaminopimelate  (cytosol)
   Genes: k141_43_247

38. UTP-glucose-1-phosphate uridylyltransferase (irreversible), EC 2.7.7.64, 2.7.7.9
   D-Glucose 1-phosphate + H+ + UTP => Diphosphate + UDPglucose  (cytosol)
   Genes: k141_55_1

39. Glutamine-fructose-6-phosphate transaminase, EC 2.6.1.16
   D-Fructose 6-phosphate + L-Glutamine => D-Glucosamine 6-phosphate + L-Glutamate  (cytosol)
   Genes: k141_63_18

40. Phosphoglucosamine mutase, EC 5.4.2.10
   D-Glucosamine 1-phosphate <=> D-Glucosamine 6-phosphate  (cytosol)
   Genes: k141_63_188 or k141_63_22

41. Glutamate racemase, EC 5.1.1.3
   D-Glutamate <=> L-Glutamate  (cytosol)
   Genes: k141_37_173

42. Mannose-1-phosphate guanylyltransferase (GDP), EC 2.7.7.22
   GDP + H+ + D-Mannose 1-phosphate => GDP-D-mannose + Phosphate  (cytosol)
   Genes: k141_31_24 or k141_55_1

43. Myo-inositol 1-phosphatase, EC 3.1.3.25
   H2O + 1D-myo-Inositol 1-phosphate => Myo-Inositol + Phosphate  (cytosol)
   Genes: k141_25_34 or k141_63_19

44. Undecaprenyl-diphosphatase
   H2O + Undecaprenyl diphosphate => H+ + Phosphate + Undecaprenyl phosphate  (cytosol)
   Genes: k141_43_13 or k141_58_94

45. Undecaprenyl-diphosphatase (periplasm)
   H2O + Undecaprenyl diphosphate => H+ + Phosphate + Undecaprenyl phosphate  (extracellular space)
   Genes: k141_43_13